# Metabolic pathways - Streptomyces cinnabarinus (part 7 of 9)
KEGG pathway scir01100
Organism: Streptomyces cinnabarinus (Prokaryotes > Bacteria > Actinomycetota > Streptomyces)
Genes are placed on KEGG's reference pathway by orthology. The organism may not use every step.

Further reactions:
  GTP <=> Guanosine 3'-diphosphate 5'-triphosphate. ATP + GTP <=> AMP + Guanosine 3'-diphosphate 5'-triphosphate (R00429, EC 2.7.6.5). Catalysed by GTP diphosphokinase / guanosine-3',5'-bis(diphosphate) 3'-diphosphatase: STRCI_001563, STRCI_005981.
  Guanosine 3'-diphosphate 5'-triphosphate <=> Guanosine 3',5'-bis(diphosphate). Guanosine 3'-diphosphate 5'-triphosphate + H2O <=> Guanosine 3',5'-bis(diphosphate) + Orthophosphate (R03409, EC 3.6.1.11, 3.6.1.40). Catalysed by exopolyphosphatase / guanosine-5'-triphosphate,3'-diphosphate pyrophosphatase: STRCI_003454, STRCI_004587, STRCI_007407.
  Guanosine 3',5'-bis(diphosphate) <=> GDP. Guanosine 3',5'-bis(diphosphate) + H2O <=> GDP + Diphosphate (R00336, EC 3.1.7.2). Catalysed by GTP diphosphokinase / guanosine-3',5'-bis(diphosphate) 3'-diphosphatase: STRCI_001563, STRCI_005981.
  GDP <=> GTP. GTP + Pyruvate <=> GDP + Phosphoenolpyruvate (R00430, EC 2.7.1.40). Catalysed by pyruvate kinase: pyk.
  GTP <=> 3',5'-Cyclic GMP. GTP <=> 3',5'-Cyclic GMP + Diphosphate (R00434, EC 4.6.1.1). Catalysed by adenylate cyclase: STRCI_005114; adenylate cyclase, class 2: cyaB (STRCI_007898).
  Guanine <=> GMP. GMP + Diphosphate <=> Guanine + 5-Phospho-alpha-D-ribose 1-diphosphate (R01229, EC 2.4.2.8). Catalysed by hypoxanthine phosphoribosyltransferase: hpt (STRCI_004540).
  Xanthine <=> Xanthosine 5'-phosphate. Xanthosine 5'-phosphate + Diphosphate <=> Xanthine + 5-Phospho-alpha-D-ribose 1-diphosphate (R02142, EC 2.4.2.8). Catalysed by hypoxanthine phosphoribosyltransferase: hpt.
  Xanthosine 5'-phosphate <=> Xanthosine. Xanthosine 5'-phosphate + H2O <=> Xanthosine + Orthophosphate (R02719, EC 3.1.3.5). Catalysed by 5'-nucleotidase: STRCI_003872; 5'-nucleotidase: STRCI_003207.
  Xanthosine <=> Xanthine. Xanthosine + Orthophosphate <=> Xanthine + alpha-D-Ribose 1-phosphate (R02297, EC 2.4.2.1). Catalysed by purine-nucleoside phosphorylase: STRCI_005100.
  dGTP <=> dGMP. dGTP + H2O <=> dGMP + Diphosphate (R01855, EC 3.6.1.-). Catalysed by XTP/dITP diphosphohydrolase: rdgB (STRCI_003252).
  dGTP <=> Deoxyguanosine. dGTP + H2O <=> Deoxyguanosine + Triphosphate (R01856, EC 3.1.5.1). Catalysed by dGTPase: STRCI_002732.
  Deoxyguanosine <=> dGMP. dGMP + H2O <=> Deoxyguanosine + Orthophosphate (R01968, EC 3.1.3.5). Catalysed by 5'-nucleotidase: STRCI_003872; 5'-nucleotidase: STRCI_003207.
  Deoxyguanosine <=> Guanine. Deoxyguanosine + Orthophosphate <=> Guanine + 2-Deoxy-D-ribose 1-phosphate (R01969, EC 2.4.2.1). Catalysed by purine-nucleoside phosphorylase: STRCI_005100.
  Tetrahydrofolate <=> 10-Formyltetrahydrofolate. 10-Formyltetrahydrofolate + H2O <=> Formate + Tetrahydrofolate (R00944, EC 3.5.1.10). Catalysed by formyltetrahydrofolate deformylase: purU (STRCI_003681).
  Folinic acid <=> 5,10-Methenyltetrahydrofolate. ATP + Folinic acid + H+ <=> ADP + Orthophosphate + 5,10-Methenyltetrahydrofolate (R02301, EC 6.3.3.2). Catalysed by 5-formyltetrahydrofolate cyclo-ligase: STRCI_003557.
  Tetrahydrofolate <=> 10-Formyltetrahydrofolate. L-Methionyl-tRNA + 10-Formyltetrahydrofolate <=> Tetrahydrofolate + N-Formylmethionyl-tRNA (R03940, EC 2.1.2.9). Catalysed by methionyl-tRNA formyltransferase: STRCI_000970, fmt (STRCI_001519).
  Tetrahydrofolate <=> 5,10-Methenyltetrahydrofolate. 5'-Phosphoribosylglycinamide + 5,10-Methenyltetrahydrofolate + H2O <=> 5'-Phosphoribosyl-N-formylglycinamide + Tetrahydrofolate (R04326, EC 2.1.2.2). Catalysed by phosphoribosylglycinamide formyltransferase 1: purN.
  Thiosulfate <=> Sulfite. Thiosulfate + Cyanide ion <=> Sulfite + Thiocyanate (R01931, EC 2.8.1.1). Catalysed by thiosulfate/3-mercaptopyruvate sulfurtransferase: STRCI_003858, STRCI_006036.
  Adenylyl sulfate <=> P1,P4-Bis(5'-adenosyl)tetraphosphate. Adenylyl sulfate + ATP <=> Sulfate + P1,P4-Bis(5'-adenosyl)tetraphosphate (R01618, EC 2.7.7.53). Catalysed by ATP adenylyltransferase: STRCI_001580.
  AMP <=> Adenosine. ATP + Adenosine <=> ADP + AMP (R00185, EC 2.7.1.20). Catalysed by adenosine kinase: STRCI_002372.
  Adenosine <=> Adenine. Adenosine + Orthophosphate <=> Adenine + alpha-D-Ribose 1-phosphate (R01561, EC 2.4.2.1). Catalysed by purine-nucleoside phosphorylase: STRCI_005100; purine-nucleoside/S-methyl-5'-thioadenosine phosphorylase / adenosine deaminase: pgeF.
  AMP <=> Adenine. AMP + Diphosphate <=> Adenine + 5-Phospho-alpha-D-ribose 1-diphosphate (R00190, EC 2.4.2.7). Catalysed by adenine phosphoribosyltransferase: STRCI_001564.
  P1,P4-Bis(5'-adenosyl)tetraphosphate <=> ADP. ADP + ATP <=> Orthophosphate + P1,P4-Bis(5'-adenosyl)tetraphosphate (R00126, EC 2.7.7.53). Catalysed by ATP adenylyltransferase: STRCI_001580.
  ATP <=> 3',5'-Cyclic AMP. ATP <=> 3',5'-Cyclic AMP + Diphosphate (R00089, EC 4.6.1.1). Catalysed by adenylate cyclase: STRCI_005114; adenylate cyclase, class 2: cyaB.
  3',5'-Cyclic AMP <=> AMP. 3',5'-Cyclic AMP + H2O <=> AMP (R00191, EC 3.1.4.53). Catalysed by 3',5'-cyclic-AMP phosphodiesterase: STRCI_003015.
  dATP <=> dADP. dATP + Pyruvate <=> dADP + Phosphoenolpyruvate (R01138, EC 2.7.1.40). Catalysed by pyruvate kinase: pyk.
  dADP <=> dAMP. ATP + dAMP <=> ADP + dADP (R01547, EC 2.7.4.3). Catalysed by adenylate kinase: STRCI_000648, STRCI_004868.
  dAMP <=> Deoxyadenosine. dAMP + H2O <=> Deoxyadenosine + Orthophosphate (R02088, EC 3.1.3.5). Catalysed by 5'-nucleotidase: STRCI_003872; 5'-nucleotidase: STRCI_003207.
  Deoxyadenosine <=> Deoxyinosine. Deoxyadenosine + H2O <=> Deoxyinosine + Ammonia (R02556, EC 3.5.4.4). Catalysed by adenosine deaminase: STRCI_000438, STRCI_004822, STRCI_005073.
  Deoxyadenosine <=> Adenine. Deoxyadenosine + Orthophosphate <=> Adenine + 2-Deoxy-D-ribose 1-phosphate (R02557, EC 2.4.2.1). Catalysed by purine-nucleoside phosphorylase: STRCI_005100.
  Sulfite <=> Hydrogen sulfide. Sulfite + 3 NADH + 3 H+ <=> Hydrogen sulfide + 3 NAD+ + 3 H2O (R10146). Catalysed by anaerobic sulfite reductase subunit B: STRCI_000530.
  Methanesulfonic acid <=> Sulfite. Methanesulfonic acid + Reduced FMN + Oxygen <=> FMN + Sulfite + H2O + Formaldehyde (R10206, EC 1.14.14.34, 1.14.14.5). Catalysed by FMN reductase: ssuE (STRCI_000444), STRCI_004647; alkanesulfonate monooxygenase: STRCI_000446.
  L-Methionine <=> Methanethiol. L-Methionine + H2O <=> Methanethiol + Ammonia + 2-Oxobutanoate (R00654, EC 4.4.1.11). Catalysed by methionine-gamma-lyase: STRCI_001201.
  Cob(I)yrinate a,c diamide <=> Adenosyl cobyrinate a,c diamide. Cob(I)yrinate a,c diamide + ATP <=> Adenosyl cobyrinate a,c diamide + Triphosphate (R05220, EC 2.5.1.17). Catalysed by cob(I)alamin adenosyltransferase: STRCI_005540; cob(I)alamin adenosyltransferase: cobO.
  1-(5'-Phosphoribosyl)-5-amino-4-imidazolecarboxamide <=> 5-Amino-4-imidazolecarboxyamide. 1-(5'-Phosphoribosyl)-5-amino-4-imidazolecarboxamide + Diphosphate <=> 5-Amino-4-imidazolecarboxyamide + 5-Phospho-alpha-D-ribose 1-diphosphate (R04378, EC 2.4.2.7). Catalysed by adenine phosphoribosyltransferase: STRCI_001564.
  Hypoxanthine <=> Adenine. Adenine + H2O <=> Hypoxanthine + Ammonia (R01244, EC 3.5.4.2). Catalysed by adenine deaminase: STRCI_002827.
  Hypoxanthine <=> Deoxyinosine. Deoxyinosine + Orthophosphate <=> Hypoxanthine + 2-Deoxy-D-ribose 1-phosphate (R02748, EC 2.4.2.1). Catalysed by purine-nucleoside phosphorylase: STRCI_005100.
  IMP <=> Hypoxanthine. IMP + Diphosphate <=> Hypoxanthine + 5-Phospho-alpha-D-ribose 1-diphosphate (R01132, EC 2.4.2.8). Catalysed by hypoxanthine phosphoribosyltransferase: hpt.
  IMP <=> GMP. IMP + Ammonia + NADP+ <=> GMP + NADPH + H+ (R01134, EC 1.7.1.7). Catalysed by GMP reductase: STRCI_001512.
  Dimethylallyl diphosphate <=> tRNA containing 6-isopentenyladenosine. Dimethylallyl diphosphate + tRNA adenine <=> Diphosphate + tRNA containing 6-isopentenyladenosine (R01122, EC 2.5.1.75). Catalysed by tRNA dimethylallyltransferase: miaA (STRCI_005978).
  3-Methyl-2-oxobutanoic acid <=> L-Valine. L-Valine + Pyruvate <=> 3-Methyl-2-oxobutanoic acid + L-Alanine (R01215, EC 2.6.1.66). Catalysed by alanine-synthesizing transaminase: STRCI_005168, STRCI_006482.
  3-Methyl-2-oxobutanoic acid <=> L-Valine. L-Valine + H2O + NAD+ <=> 3-Methyl-2-oxobutanoic acid + Ammonia + NADH + H+ (R01434, EC 1.4.1.23). Catalysed by valine dehydrogenase (NAD+): STRCI_003950.
  3-Methyl-2-oxobutanoic acid <=> [Dihydrolipoyllysine-residue (2-methylpropanoyl)transferase] S-(2-methylpropanoyl)dihydrolipoyllysine. 3-Methyl-2-oxobutanoic acid + Enzyme N6-(lipoyl)lysine <=> [Dihydrolipoyllysine-residue (2-methylpropanoyl)transferase] S-(2-methylpropanoyl)dihydrolipoyllysine + CO2 (R01701, EC 1.2.4.4). Catalysed by 2-oxoisovalerate dehydrogenase E1 component subunit alpha: pdhA; 2-oxoisovalerate dehydrogenase E1 component subunit beta: STRCI_004237, STRCI_004251.
  2-Oxobutanoate <=> Propanoyl-CoA. 2-Oxobutanoate + CoA <=> Propanoyl-CoA + Formate (R06987, EC 2.3.1.54). Catalysed by formate C-acetyltransferase: pflB.
  2-Oxobutanoate <=> 2-(alpha-Hydroxypropyl)thiamine diphosphate. 2-Oxobutanoate + Thiamin diphosphate <=> 2-(alpha-Hydroxypropyl)thiamine diphosphate + CO2 (R10996, EC 1.2.4.4). Catalysed by 2-oxoisovalerate dehydrogenase E1 component subunit alpha: pdhA; 2-oxoisovalerate dehydrogenase E1 component subunit beta: STRCI_004237, STRCI_004251.
  2-(alpha-Hydroxypropyl)thiamine diphosphate <=> Enzyme N6-(S-propyldihydrolipoyl)lysine. 2-(alpha-Hydroxypropyl)thiamine diphosphate + Enzyme N6-(lipoyl)lysine <=> Enzyme N6-(S-propyldihydrolipoyl)lysine + Thiamin diphosphate (R10997, EC 1.2.4.4). Catalysed by 2-oxoisovalerate dehydrogenase E1 component subunit alpha: pdhA; 2-oxoisovalerate dehydrogenase E1 component subunit beta: STRCI_004237, STRCI_004251.
  (S)-3-Methyl-2-oxopentanoic acid <=> [Dihydrolipoyllysine-residue (2-methylpropanoyl)transferase] S-(2-methylbutanoyl)dihydrolipoyllysine. (S)-3-Methyl-2-oxopentanoic acid + Enzyme N6-(lipoyl)lysine <=> [Dihydrolipoyllysine-residue (2-methylpropanoyl)transferase] S-(2-methylbutanoyl)dihydrolipoyllysine + CO2 (R04225, EC 1.2.4.4). Catalysed by 2-oxoisovalerate dehydrogenase E1 component subunit alpha: pdhA; 2-oxoisovalerate dehydrogenase E1 component subunit beta: STRCI_004237, STRCI_004251.
  (S)-2-Methylbutanoyl-CoA <=> [Dihydrolipoyllysine-residue (2-methylpropanoyl)transferase] S-(2-methylbutanoyl)dihydrolipoyllysine. (S)-2-Methylbutanoyl-CoA + Enzyme N6-(dihydrolipoyl)lysine <=> CoA + [Dihydrolipoyllysine-residue (2-methylpropanoyl)transferase] S-(2-methylbutanoyl)dihydrolipoyllysine (R03174, EC 2.3.1.168). Catalysed by 2-oxoisovalerate dehydrogenase E2 component (dihydrolipoyl transacylase): STRCI_004238, STRCI_004252.
  alpha-D-Glucose <=> D-Fructose (R00878, EC 5.3.1.5). Catalysed by xylose isomerase: xylA (STRCI_001028).
  D-Fructose <=> D-Fructose 6-phosphate. ATP + D-Fructose <=> ADP + D-Fructose 6-phosphate (R00760, EC 2.7.1.4). Catalysed by fructokinase: STRCI_002116.
  D-Fructose 1-phosphate <=> Glycerone phosphate. D-Fructose 1-phosphate <=> Glycerone phosphate + D-Glyceraldehyde (R02568, EC 4.1.2.13). Catalysed by fructose-bisphosphate aldolase, class II: STRCI_000780, fbaA.
  D-Fructose 1-phosphate <=> D-Fructose 1,6-bisphosphate. ATP + D-Fructose 1-phosphate <=> ADP + D-Fructose 1,6-bisphosphate (R13203, EC 2.7.1.56). Catalysed by 1-phosphofructokinase: pfkB (STRCI_003574).
  D-Fructose <=> D-Fructose 1-phosphate. Protein N(pi)-phospho-L-histidine + D-Fructose <=> Protein histidine + D-Fructose 1-phosphate (R03232, EC 2.7.1.202). Catalysed by fructose PTS system EIIBC or EIIC component: STRCI_003573.
  alpha-D-Glucose <=> beta-D-Glucose (R01602, EC 5.1.3.3). Catalysed by aldose 1-epimerase: STRCI_002637, STRCI_002658, STRCI_004384.
  beta-D-Glucose <=> beta-D-Glucose 6-phosphate. ATP + beta-D-Glucose <=> ADP + beta-D-Glucose 6-phosphate (R01600, EC 2.7.1.2). Catalysed by glucokinase: STRCI_000841, STRCI_002341, STRCI_003773, STRCI_006521.
  beta-D-Glucose <=> beta-D-Glucose 6-phosphate. Polyphosphate + beta-D-Glucose <=> Polyphosphate + beta-D-Glucose 6-phosphate (R02187, EC 2.7.1.63). Catalysed by polyphosphate glucokinase: STRCI_005255.
  alpha-D-Glucose 6-phosphate <=> alpha-D-Glucose. Protein N(pi)-phospho-L-histidine + D-Glucose <=> Protein histidine + alpha-D-Glucose 6-phosphate (R02738, EC 2.7.1.199). Catalysed by sugar PTS system EIIA component: STRCI_001423.
  CTP <=> CMP. CTP + H2O <=> CMP + Diphosphate (R00515, EC 3.6.1.-). Catalysed by nucleoside triphosphate pyrophosphatase: STRCI_005109.
  CMP <=> Cytidine. CMP + H2O <=> Cytidine + Orthophosphate (R00511, EC 3.1.3.5). Catalysed by 5'-nucleotidase: STRCI_003872; 5'-nucleotidase: STRCI_003207.
  Cytidine <=> Uridine. Cytidine + H2O <=> Uridine + Ammonia (R01878, EC 3.5.4.5). Catalysed by cytidine deaminase: STRCI_005065.
  Uracil <=> Cytosine. Cytosine + H2O <=> Uracil + Ammonia (R00974, EC 3.5.4.1). Catalysed by cytosine/creatinine deaminase: STRCI_004808; cytosine/creatinine deaminase: STRCI_004676.
  Uracil <=> Pseudouridine 5'-phosphate. Uracil + D-Ribose 5-phosphate <=> Pseudouridine 5'-phosphate + H2O (R01055, EC 4.2.1.70). Catalysed by pseudouridylate synthase: STRCI_002141.
  CMP <=> Cytidine. ATP + Cytidine <=> ADP + CMP (R00513, EC 2.7.1.48). Catalysed by uridine kinase: STRCI_005081, STRCI_007038.
  CMP <=> Cytidine. UTP + Cytidine <=> UDP + CMP (R00516). Catalysed by uridine kinase: STRCI_005081, STRCI_007038.
  CMP <=> Cytidine. GTP + Cytidine <=> GDP + CMP (R00517, EC 2.7.1.48). Catalysed by uridine kinase: STRCI_005081, STRCI_007038.
  CMP <=> Cytidine. dATP + Cytidine <=> dADP + CMP (R01548). Catalysed by uridine kinase: STRCI_005081, STRCI_007038.
  CMP <=> Cytidine. dGTP + Cytidine <=> dGDP + CMP (R02091). Catalysed by uridine kinase: STRCI_005081, STRCI_007038.
  CMP <=> Cytidine. dCTP + Cytidine <=> dCDP + CMP (R02371). Catalysed by uridine kinase: STRCI_005081, STRCI_007038.
  CMP <=> Cytidine. dUTP + Cytidine <=> dUDP + CMP (R02372). Catalysed by uridine kinase: STRCI_005081, STRCI_007038.
  CDP <=> CMP. ATP + CMP <=> ADP + CDP (R00512, EC 2.7.4.25). Catalysed by CMP/dCMP kinase: cmk (STRCI_001859).
  dCTP <=> dUTP. dCTP + H2O <=> dUTP + Ammonia (R02325, EC 3.5.4.13). Catalysed by dCTP deaminase: dcd (STRCI_004349), dcd (STRCI_006244), STRCI_006245.
  dUDP <=> dUMP. ATP + dUMP <=> ADP + dUDP (R02098, EC 2.7.4.9). Catalysed by dTMP kinase: STRCI_000652, STRCI_003011, tmk.
  (S)-5-Amino-3-oxohexanoic acid <=> L-3-Aminobutyryl-CoA. (S)-5-Amino-3-oxohexanoic acid + Acetyl-CoA <=> L-3-Aminobutyryl-CoA + Acetoacetate (R10564, EC 2.3.1.247). Catalysed by 3-keto-5-aminohexanoate cleavage enzyme: STRCI_000693.
  D-Proline <=> 1-Pyrroline-2-carboxylate. D-Proline + Oxygen <=> 1-Pyrroline-2-carboxylate + Hydrogen peroxide (R02894, EC 1.4.3.3). Catalysed by D-amino-acid oxidase: STRCI_006860.
  Cadaverine <=> 5-Aminopentanal. Cadaverine + H2O + Oxygen <=> 5-Aminopentanal + Ammonia + Hydrogen peroxide (R06740, EC 1.4.3.21). Catalysed by primary-amine oxidase: STRCI_006327.
  L-Serine <=> Dehydroalanine. L-Serine <=> Dehydroalanine + H2O (R00590, EC 4.3.1.17). Catalysed by L-serine dehydratase: STRCI_005637.
  L-Serine <=> L-Cysteine. L-Serine + Hydrogen sulfide <=> L-Cysteine + H2O (R00891, EC 4.2.1.22). Catalysed by cystathionine beta-synthase: STRCI_003440.
  L-Serine <=> 5,10-Methylenetetrahydromethanopterin. L-Serine + 5,6,7,8-Tetrahydromethanopterin <=> 5,10-Methylenetetrahydromethanopterin + Glycine + H2O (R09099, EC 2.1.2.1). Catalysed by glycine hydroxymethyltransferase: STRCI_004998, STRCI_005524, STRCI_005638, STRCI_008017.
  D-Glycerate <=> 2-Hydroxy-3-oxopropanoate. D-Glycerate + NAD+ <=> 2-Hydroxy-3-oxopropanoate + NADH + H+ (R01745, EC 1.1.1.60). Catalysed by 2-hydroxy-3-oxopropionate reductase: STRCI_006458.
  D-Glycerate <=> 2-Hydroxy-3-oxopropanoate. D-Glycerate + NADP+ <=> 2-Hydroxy-3-oxopropanoate + NADPH + H+ (R01747, EC 1.1.1.60). Catalysed by 2-hydroxy-3-oxopropionate reductase: STRCI_006458.
  Chitin <=> N-Acetyl-D-glucosamine. Chitin + H2O <=> N-Acetyl-D-glucosamine + Chitin (R01206, EC 3.2.1.14). Catalysed by chitinase: STRCI_000143, STRCI_001492, STRCI_005536, STRCI_006750.
  Chitosan <=> D-Glucosaminide. Chitosan + H2O <=> D-Glucosaminide + Chitosan (R02833, EC 3.2.1.132). Catalysed by chitosanase: STRCI_002225, STRCI_007547.
  Chitin <=> Chitobiose. Chitin + H2O <=> Chitobiose + Chitin (R02334, EC 3.2.1.14). Catalysed by chitinase: STRCI_000143, STRCI_001492, STRCI_005536, STRCI_006750.
  Chitobiose <=> N-Acetyl-D-glucosamine. Chitobiose + H2O <=> 2 N-Acetyl-D-glucosamine (R00022, EC 3.2.1.52). Catalysed by beta-N-acetylhexosaminidase: STRCI_003115, STRCI_005429; hexosaminidase: STRCI_003294, STRCI_005029, STRCI_007884.
  Uroporphyrinogen I <=> Coproporphyrinogen I. Uroporphyrinogen I <=> Coproporphyrinogen I + 4 CO2 (R04972, EC 4.1.1.37). Catalysed by uroporphyrinogen decarboxylase: hemE.
  Protoporphyrin <=> Magnesium protoporphyrin. ATP + Protoporphyrin + Magnesium cation + H2O <=> ADP + Orthophosphate + Magnesium protoporphyrin + 2 H+ (R03877, EC 6.6.1.1). Catalysed by magnesium chelatase subunit D: STRCI_001979.
  Heme <=> Heme O. Heme + H2O + trans,trans-Farnesyl diphosphate <=> Heme O + Diphosphate (R07411, EC 2.5.1.141). Catalysed by heme o synthase: STRCI_002087.
  Heme O <=> Heme A. Heme O + H2O + 2 Acceptor <=> Heme A + 2 Reduced acceptor (R07412, EC 1.17.99.9). Catalysed by heme a synthase: STRCI_002083.
  Heme <=> Biliverdin. Heme + 6 Reduced ferredoxin + 3 Oxygen + 6 H+ <=> Biliverdin + Fe2+ + CO + 6 Oxidized ferredoxin + 3 H2O (R11579, EC 1.14.15.20). Catalysed by heme oxygenase (biliverdin-producing, ferredoxin): STRCI_002490.
  Hydroxyproline <=> L-1-Pyrroline-3-hydroxy-5-carboxylate. Hydroxyproline + NAD+ <=> L-1-Pyrroline-3-hydroxy-5-carboxylate + NADH + H+ (R03291, EC 1.5.1.2). Catalysed by pyrroline-5-carboxylate reductase: proC.
  Hydroxyproline <=> L-1-Pyrroline-3-hydroxy-5-carboxylate. Hydroxyproline + NADP+ <=> L-1-Pyrroline-3-hydroxy-5-carboxylate + NADPH + H+ (R03293, EC 1.5.1.2). Catalysed by pyrroline-5-carboxylate reductase: proC.
  L-Proline <=> D-Proline (R01255, EC 5.1.1.4). Catalysed by proline racemase: STRCI_006786.
  alpha-D-Ribose 1-phosphate <=> D-Ribose 5-phosphate (R01057, EC 5.4.2.2). Catalysed by phosphoglucomutase: pgm.
  UMP <=> UTP. UTP + H2O <=> UMP + Diphosphate (R00662, EC 3.6.1.-). Catalysed by nucleoside triphosphate pyrophosphatase: STRCI_005109.
  UMP <=> Uridine. UMP + H2O <=> Uridine + Orthophosphate (R00963, EC 3.1.3.5). Catalysed by 5'-nucleotidase: STRCI_003872; 5'-nucleotidase: STRCI_003207.
  UMP <=> Uracil. UMP + Diphosphate <=> Uracil + 5-Phospho-alpha-D-ribose 1-diphosphate (R00966, EC 2.4.2.9). Catalysed by uracil phosphoribosyltransferase: upp (STRCI_003990); pyrimidine operon attenuation protein / uracil phosphoribosyltransferase: pyrR (STRCI_001534).
  UMP <=> Uridine. UTP + Uridine <=> UDP + UMP (R00967). Catalysed by uridine kinase: STRCI_005081, STRCI_007038.
  UMP <=> Uridine. GTP + Uridine <=> GDP + UMP (R00968, EC 2.7.1.48). Catalysed by uridine kinase: STRCI_005081, STRCI_007038.
  UMP <=> Uridine. ITP + Uridine <=> IDP + UMP (R00970). Catalysed by uridine kinase: STRCI_005081, STRCI_007038.
  UMP <=> Uridine. dGTP + Uridine <=> dGDP + UMP (R01880). Catalysed by uridine kinase: STRCI_005081, STRCI_007038.
  UMP <=> Uridine. dTTP + Uridine <=> dTDP + UMP (R02097). Catalysed by uridine kinase: STRCI_005081, STRCI_007038.
  UMP <=> Uridine. dCTP + Uridine <=> dCDP + UMP (R02327). Catalysed by uridine kinase: STRCI_005081, STRCI_007038.
  UMP <=> Uridine. dUTP + Uridine <=> dUDP + UMP (R02332). Catalysed by uridine kinase: STRCI_005081, STRCI_007038.
  Thiamin diphosphate <=> Thiamin monophosphate. Thiamin diphosphate + H2O <=> Thiamin monophosphate + Orthophosphate (R00615, EC 3.6.1.-). Catalysed by ribosome biogenesis GTPase / thiamine phosphate phosphatase: rsgA.
  Thiamin diphosphate <=> Thiamin triphosphate. Thiamin diphosphate + ADP <=> Thiamin triphosphate + AMP (R11319, EC 2.7.4.3). Catalysed by adenylate kinase: STRCI_000648, STRCI_004868.
  1-Phosphatidyl-D-myo-inositol <=> Inositol 1-phosphate. 1-Phosphatidyl-D-myo-inositol + H2O <=> Inositol 1-phosphate + 1,2-Diacyl-sn-glycerol (R03332, EC 3.1.4.3). Catalysed by phospholipase C: STRCI_004336, STRCI_006801.
  Inositol 1-phosphate <=> myo-Inositol. Inositol 1-phosphate + H2O <=> myo-Inositol + Orthophosphate (R01185, EC 3.1.3.25). Catalysed by myo-inositol-1(or 4)-monophosphatase: STRCI_006041, STRCI_008157.
  myo-Inositol <=> 2,4,6/3,5-Pentahydroxycyclohexanone. myo-Inositol + NAD+ <=> 2,4,6/3,5-Pentahydroxycyclohexanone + NADH + H+ (R01183, EC 1.1.1.18). Catalysed by myo-inositol 2-dehydrogenase / D-chiro-inositol 1-dehydrogenase: STRCI_006516, STRCI_006955, STRCI_006957.
  2,4,6/3,5-Pentahydroxycyclohexanone <=> 3D-3,5/4-Trihydroxycyclohexane-1,2-dione. 2,4,6/3,5-Pentahydroxycyclohexanone <=> 3D-3,5/4-Trihydroxycyclohexane-1,2-dione + H2O (R02782, EC 4.2.1.44). Catalysed by inosose dehydratase: STRCI_006954, iolE (STRCI_007287).
  3D-3,5/4-Trihydroxycyclohexane-1,2-dione <=> 5-Deoxy-D-glucuronate. 3D-3,5/4-Trihydroxycyclohexane-1,2-dione + H2O <=> 5-Deoxy-D-glucuronate (R08603, EC 3.7.1.22). Catalysed by 3D-(3,5/4)-trihydroxycyclohexane-1,2-dione acylhydrolase (decyclizing): iolD (STRCI_003076).
  5-Deoxy-D-glucuronate <=> 2-Deoxy-5-keto-D-gluconic acid (R08503, EC 5.3.1.30). Catalysed by 5-deoxy-glucuronate isomerase: iolB (STRCI_003077).
  1-Phosphatidyl-D-myo-inositol <=> Phosphatidyl-myo-inositol monomannoside. GDP-D-mannose + 1-Phosphatidyl-D-myo-inositol <=> GDP + Phosphatidyl-myo-inositol monomannoside (R12038, EC 2.4.1.345). Catalysed by phosphatidyl-myo-inositol alpha-mannosyltransferase: STRCI_001575.
  Triacylated phosphatidyl-myo-inositol monomannoside <=> Triacylated phosphatidyl-myo-inositol dimannoside. GDP-D-mannose + Triacylated phosphatidyl-myo-inositol monomannoside <=> GDP + Triacylated phosphatidyl-myo-inositol dimannoside (R12041, EC 2.4.1.346). Catalysed by phosphatidyl-myo-inositol dimannoside synthase: STRCI_002348.
  Triacylated phosphatidyl-myo-inositol dimannoside <=> Triacylated phosphatidyl-myo-inositol trimannoside. GDP-D-mannose + Triacylated phosphatidyl-myo-inositol dimannoside <=> GDP + Triacylated phosphatidyl-myo-inositol trimannoside (R11994, EC 2.4.1.-). Catalysed by alpha-1,6-mannosyltransferase: STRCI_001459.
  Phosphatidyl-myo-inositol monomannoside <=> Phosphatidyl-myo-inositol dimannoside. GDP-D-mannose + Phosphatidyl-myo-inositol monomannoside <=> GDP + Phosphatidyl-myo-inositol dimannoside (R12040, EC 2.4.1.346). Catalysed by phosphatidyl-myo-inositol dimannoside synthase: STRCI_002348.
  Menaquinone <=> Menaquinol. Menaquinone + H+ + NADH <=> Menaquinol + NAD+ (R02964, EC 1.6.5.2). Catalysed by NAD(P)H dehydrogenase (quinone): STRCI_000145; NAD(P)H dehydrogenase (quinone): wrbA (STRCI_000699); NAD(P)H dehydrogenase (quinone): STRCI_002741, STRCI_004782, STRCI_007446.
  4-Hydroxybenzoate <=> 4-Hydroxybenzaldehyde. 4-Hydroxybenzaldehyde + NAD+ + H2O <=> 4-Hydroxybenzoate + NADH + H+ (R01293, EC 1.2.1.28). Catalysed by benzaldehyde dehydrogenase (NAD): STRCI_007247.
  4-Hydroxybenzoate <=> 3,4-Dihydroxybenzoate. 4-Hydroxybenzoate + Oxygen + NADPH + H+ <=> 3,4-Dihydroxybenzoate + NADP+ + H2O (R01298, EC 1.14.13.2). Catalysed by p-hydroxybenzoate 3-monooxygenase: STRCI_001214, STRCI_003448, STRCI_007246.
  2-Polyprenyl-6-methoxy-1,4-benzoquinone <=> 2-Polyprenyl-3-methyl-6-methoxy-1,4-benzoquinone. 2-Polyprenyl-6-methoxy-1,4-benzoquinone + S-Adenosyl-L-methionine <=> 2-Polyprenyl-3-methyl-6-methoxy-1,4-benzoquinone + S-Adenosyl-L-homocysteine (R08774). Catalysed by demethylmenaquinone methyltransferase / 2-methoxy-6-polyprenyl-1,4-benzoquinol methylase: STRCI_004743.
  Links Ubiquinol and Ubiquinone. 2 Ubiquinol + Oxygen + 4 H+ <=> 2 Ubiquinone + 2 H2O + 4 H+ (R11325, EC 7.1.1.7). Catalysed by cytochrome bd ubiquinol oxidase subunit I: STRCI_004101, STRCI_008135; cytochrome bd ubiquinol oxidase subunit II: cydB (STRCI_004100), STRCI_008134.
  L-Homocysteine <=> L-Methionine. S-Methyl-L-methionine + L-Homocysteine <=> 2 L-Methionine (R11063, EC 2.1.1.10). Catalysed by homocysteine S-methyltransferase: mmuM (STRCI_006378).
  meso-2,6-Diaminoheptanedioate <=> UDP-N-acetylmuramoyl-L-alanyl-gamma-D-glutamyl-meso-2,6-diaminopimelate. ATP + UDP-N-acetylmuramoyl-L-alanyl-D-glutamate + meso-2,6-Diaminoheptanedioate <=> ADP + Orthophosphate + UDP-N-acetylmuramoyl-L-alanyl-gamma-D-glutamyl-meso-2,6-diaminopimelate (R02788, EC 6.3.2.13). Catalysed by UDP-N-acetylmuramoyl-L-alanyl-D-glutamate--2,6-diaminopimelate ligase: STRCI_002297.
  UDP-N-acetylmuramoyl-L-alanyl-gamma-D-glutamyl-meso-2,6-diaminopimelate <=> UDP-N-acetylmuramoyl-L-alanyl-D-glutamyl-6-carboxy-L-lysyl-D-alanyl-D-alanine. ATP + UDP-N-acetylmuramoyl-L-alanyl-gamma-D-glutamyl-meso-2,6-diaminopimelate + D-Alanyl-D-alanine <=> ADP + Orthophosphate + UDP-N-acetylmuramoyl-L-alanyl-D-glutamyl-6-carboxy-L-lysyl-D-alanyl-D-alanine (R04617, EC 6.3.2.10). Catalysed by UDP-N-acetylmuramoyl-tripeptide--D-alanyl-D-alanine ligase: murF (STRCI_002296).
  UDP-N-acetylmuramoyl-L-alanyl-D-glutamyl-6-carboxy-L-lysyl-D-alanyl-D-alanine <=> Undecaprenyl-diphospho-N-acetylmuramoyl-L-alanyl-D-glutamyl-meso-2,6-diaminopimeloyl-D-alanyl-D-alanine. UDP-N-acetylmuramoyl-L-alanyl-D-glutamyl-6-carboxy-L-lysyl-D-alanyl-D-alanine + di-trans,poly-cis-Undecaprenyl phosphate <=> UMP + Undecaprenyl-diphospho-N-acetylmuramoyl-L-alanyl-D-glutamyl-meso-2,6-diaminopimeloyl-D-alanyl-D-alanine (R05630, EC 2.7.8.13). Catalysed by phospho-N-acetylmuramoyl-pentapeptide-transferase: mraY (STRCI_002295).
  Undecaprenyl-diphospho-N-acetylmuramoyl-L-alanyl-D-glutamyl-meso-2,6-diaminopimeloyl-D-alanyl-D-alanine <=> Undecaprenyl-diphospho-N-acetylmuramoyl-(N-acetylglucosamine)-L-alanyl-D-glutamyl-meso-2,6-diaminopimeloyl-D-alanyl-D-alanine. Undecaprenyl-diphospho-N-acetylmuramoyl-L-alanyl-D-glutamyl-meso-2,6-diaminopimeloyl-D-alanyl-D-alanine + UDP-N-acetyl-alpha-D-glucosamine <=> Undecaprenyl-diphospho-N-acetylmuramoyl-(N-acetylglucosamine)-L-alanyl-D-glutamyl-meso-2,6-diaminopimeloyl-D-alanyl-D-alanine + UDP (R05032, EC 2.4.1.227). Catalysed by UDP-N-acetylglucosamine--N-acetylmuramyl-(pentapeptide) pyrophosphoryl-undecaprenol N-acetylglucosamine transferase: murG (STRCI_002292).
  Sucrose <=> D-Glucose + D-Fructose. Sucrose + H2O <=> D-Fructose + D-Glucose (R00801, EC 3.2.1.20, 3.2.1.26). Catalysed by alpha-glucosidase: STRCI_000205, STRCI_001427, STRCI_002096, STRCI_002452, STRCI_004296; beta-fructofuranosidase: STRCI_000328.
  alpha,alpha-Trehalose <=> D-Glucose. alpha,alpha-Trehalose + H2O <=> 2 D-Glucose (R00010, EC 3.2.1.28). Catalysed by alpha,alpha-trehalase: STRCI_005260.
  UDP-glucose <=> alpha,alpha'-Trehalose 6-phosphate. UDP-glucose + alpha-D-Glucose 6-phosphate <=> UDP + alpha,alpha'-Trehalose 6-phosphate (R02737, EC 2.4.1.15). Catalysed by trehalose 6-phosphate synthase: STRCI_003769.
  alpha,alpha'-Trehalose 6-phosphate <=> alpha,alpha-Trehalose. alpha,alpha'-Trehalose 6-phosphate + H2O <=> alpha,alpha-Trehalose + Orthophosphate (R02778, EC 3.1.3.12). Catalysed by trehalose 6-phosphate phosphatase: otsB (STRCI_003770).
  Cellulose <=> Cellobiose. Cellulose + H2O <=> Cellulose + Cellobiose (R02886, EC 3.2.1.91). Catalysed by cellulose 1,4-beta-cellobiosidase: STRCI_006665.
  Cellobiose <=> D-Glucose. Cellobiose + H2O <=> 2 D-Glucose (R00306, EC 3.2.1.21). Catalysed by beta-glucosidase: STRCI_001228, STRCI_002638, STRCI_005711, STRCI_005882, STRCI_007834; beta-glucosidase: STRCI_000281, STRCI_002812, STRCI_003166, STRCI_007652.
  Cellulose <=> Cellodextrin. Cellulose + H2O <=> Cellulose + Cellodextrin (R11307, EC 3.2.1.4). Catalysed by endoglucanase: STRCI_001498, STRCI_003204, STRCI_005573, STRCI_005973, STRCI_007386, STRCI_008428.
  Cellodextrin <=> Cellobiose. Cellodextrin + (n-2) H2O <=> (n-2) D-Glucose + Cellobiose (R02887, EC 3.2.1.21). Catalysed by beta-glucosidase: STRCI_001228, STRCI_002638, STRCI_005711, STRCI_005882, STRCI_007834; beta-glucosidase: STRCI_000281, STRCI_002812, STRCI_003166, STRCI_007652.
  Cellodextrin <=> Cellobiose (R11308, EC 3.2.1.4, 3.2.1.91). Catalysed by endoglucanase: STRCI_001498, STRCI_003204, STRCI_005573, STRCI_005973, STRCI_007386, STRCI_008428; cellulose 1,4-beta-cellobiosidase: STRCI_006665.
  beta-D-Glucoside <=> D-Glucose. beta-D-Glucoside + H2O <=> D-Glucose + ROH (R03527, EC 3.2.1.21). Catalysed by beta-glucosidase: STRCI_001228, STRCI_002638, STRCI_005711, STRCI_005882, STRCI_007834; beta-glucosidase: STRCI_000281, STRCI_002812, STRCI_003166, STRCI_007652.
  D-Glucuronolactone <=> D-Glucarate. D-Glucuronolactone + NAD+ + 2 H2O <=> D-Glucarate + NADH + H+ (R02957, EC 1.2.1.3). Catalysed by aldehyde dehydrogenase (NAD+): STRCI_000463, STRCI_001788, STRCI_002554, STRCI_004524, STRCI_005095, STRCI_008506.
  D-Glucarate <=> 5-Dehydro-4-deoxy-D-glucarate. D-Glucarate <=> 5-Dehydro-4-deoxy-D-glucarate + H2O (R02752, EC 4.2.1.40). Catalysed by glucarate dehydratase: STRCI_002824.
  5-Dehydro-4-deoxy-D-glucarate <=> 2,5-Dioxopentanoate. 5-Dehydro-4-deoxy-D-glucarate <=> 2,5-Dioxopentanoate + H2O + CO2 (R02279, EC 4.2.1.41). Catalysed by 5-dehydro-4-deoxyglucarate dehydratase: STRCI_002037, STRCI_002825.
  D-Glucarate <=> 2-Dehydro-3-deoxy-D-glucarate. D-Glucarate <=> 2-Dehydro-3-deoxy-D-glucarate + H2O (R08056, EC 4.2.1.40). Catalysed by glucarate dehydratase: STRCI_002824.
  L-Xylulose <=> L-Xylulose 1-phosphate. ATP + L-Xylulose <=> ADP + L-Xylulose 1-phosphate (R01902, EC 2.7.1.5). Catalysed by rhamnulokinase: STRCI_007319.
  O-Succinyl-L-homoserine <=> 2-Oxobutanoate. O-Succinyl-L-homoserine + H2O <=> 2-Oxobutanoate + Succinate + Ammonia (R00999, EC 2.5.1.48). Catalysed by cystathionine gamma-synthase: STRCI_005135.
  O-Succinyl-L-homoserine <=> L-Homocysteine. O-Succinyl-L-homoserine + Hydrogen sulfide <=> L-Homocysteine + Succinate (R01288, EC 2.5.1.48). Catalysed by cystathionine gamma-synthase: STRCI_005135.
  Indole-3-acetaldehyde <=> Indole-3-acetate. Indole-3-acetaldehyde + NAD+ + H2O <=> Indole-3-acetate + NADH + H+ (R02678, EC 1.2.1.3). Catalysed by aldehyde dehydrogenase (NAD+): STRCI_000463, STRCI_001788, STRCI_002554, STRCI_004524, STRCI_005095, STRCI_008506.
  (Indol-3-yl)acetamide <=> Indole-3-acetate. (Indol-3-yl)acetamide + H2O <=> Indole-3-acetate + Ammonia (R03096, EC 3.5.1.4). Catalysed by amidase: STRCI_007060, STRCI_007149.
  Phenylacetyl-CoA <=> Phenylacetic acid. Phenylacetyl-CoA + H2O <=> Phenylacetic acid + CoA (R09840, EC 3.1.2.-). Catalysed by acyl-CoA thioesterase: paaI (STRCI_000895).
  3-Oxoadipate <=> 2-Maleylacetate. 3-Oxoadipate + NAD+ <=> 2-Maleylacetate + NADH + H+ (R02988, EC 1.3.1.32). Catalysed by maleylacetate reductase: STRCI_006965.
  3-Oxoadipate <=> 2-Maleylacetate. 3-Oxoadipate + NADP+ <=> 2-Maleylacetate + NADPH + H+ (R02989, EC 1.3.1.32). Catalysed by maleylacetate reductase: STRCI_006965.
  3,4-Dihydroxyphenylacetaldehyde <=> 3,4-Dihydroxyphenylacetate. 3,4-Dihydroxyphenylacetaldehyde + NAD+ + H2O <=> 3,4-Dihydroxyphenylacetate + NADH + H+ (R03300, EC 1.2.1.39). Catalysed by phenylacetaldehyde dehydrogenase: STRCI_007925.
  L-Formylkynurenine <=> Formylanthranilate. L-Formylkynurenine + H2O <=> Formylanthranilate + L-Alanine (R03936, EC 3.7.1.3). Catalysed by kynureninase: kynU.
  Anthranilate <=> L-Kynurenine. L-Kynurenine + H2O <=> Anthranilate + L-Alanine (R00987, EC 3.7.1.3). Catalysed by kynureninase: kynU.
  3-Hydroxyanthranilate <=> Cinnavalininate. 2 3-Hydroxyanthranilate + 4 Oxygen <=> Cinnavalininate + 2 Superoxide + 2 Hydrogen peroxide + 2 H+ (R02670, EC 1.11.1.21, 1.11.1.6). Catalysed by catalase: STRCI_005395, STRCI_006457; catalase-peroxidase: katG.
  Nicotinate D-ribonucleotide <=> Nicotinate. Nicotinate D-ribonucleotide + Diphosphate + ADP + Orthophosphate <=> Nicotinate + 5-Phospho-alpha-D-ribose 1-diphosphate + ATP + H2O + H+ (R01724, EC 6.3.4.21). Catalysed by nicotinate phosphoribosyltransferase: STRCI_003266.
  Nicotinate <=> Nicotinamide. Nicotinamide + H2O <=> Nicotinate + Ammonia (R01268, EC 3.5.1.19). Catalysed by nicotinamidase/pyrazinamidase: STRCI_003267.
  Nicotinate D-ribonucleotide <=> Deamino-NAD+. Deamino-NAD+ + H2O <=> AMP + Nicotinate D-ribonucleotide (R03004, EC 3.6.1.22). Catalysed by NAD+ diphosphatase: nudC (STRCI_005370).
